Path2Models BMID000000140828: Zeatin biosynthesis
Organism: Erwinia amylovora (strain CFBP1430)
1 reaction and 1 gene.
The model assigns no subsystems; reactions are grouped by the KEGG pathway of their KEGG reaction, so a group may be only a fragment of its pathway. Arrows are two-way because the pipeline did not curate directions.

reaction | equation | compartment | EC | gene rule | PMID
delta2-isopentenyl-diphosphate:tRNA isopentenyltransferase | Dimethylallyl diphosphate + polynucleotide <=> diphosphate(3-) + tRNA containing 6-isopentenyladenosine | intracellular | 2.5.1.75, 2.5.1.8 | EAMY_3158 | -